# Cardiolipin Biosynthesis CL(11:0/14:0/i-19:0/a-21:0) (SMP0184276)

Organism: Homo sapiens
Category: Metabolite Pathway / Metabolic

## Summary
Cardiolipin (CL) is an important component of the inner mitochondrial membrane where it constitutes about 20% of the total lipid composition. It is essential for the optimal function of numerous enzymes that are involved in mitochondrial energy metabolism (Wikipedia). Cardiolipin biosynthesis occurs mainly in the mitochondria, but there also exists an alternative synthesis route for CDP-diacylglycerol that takes place in the endoplasmic reticulum. This second route may supplement this pathway. All membrane-localized enzymes are coloured dark green in the image. First, dihydroxyacetone phosphate (or glycerone phosphate) from glycolysis is used by the cytosolic enzyme glycerol-3-phosphate dehydrogenase [NAD(+)] to synthesize sn-glycerol 3-phosphate. Second, the mitochondrial outer membrane enzyme glycerol-3-phosphate acyltransferase esterifies an acyl-group to the sn-1 position of sn-glycerol 3-phosphate to form 1-acyl-sn-glycerol 3-phosphate (lysophosphatidic acid or LPA). Third, the enzyme 1-acyl-sn-glycerol-3-phosphate acyltransferase converts LPA into phosphatidic acid (PA or 1,2-diacyl-sn-glycerol 3-phosphate) by esterifying an acyl-group to the sn-2 position of the glycerol backbone. PA is then transferred to the inner mitochondrial membrane to continue cardiolipin synthesis. Fourth, magnesium-dependent phosphatidate cytidylyltransferase catalyzes the conversion of PA into CDP-diacylglycerol. Fifth, CDP-diacylglycerol--glycerol-3-phosphate 3-phosphatidyltransferase synthesizes phosphatidylglycerophosphate (PGP). Sixth, phosphatidylglycerophosphatase and protein-tyrosine phosphatase dephosphorylates PGP to form phosphatidylglycerol (PG). Last, cardiolipin synthase catalyzes the synthesis of cardiolipin by transferring a phosphatidyl group from a second CDP-diacylglycerol to PG. It requires a divalent metal cation cofactor.

## Proteins
Glycerol-3-phosphate dehydrogenase [NAD(+)], cytoplasmic (GPD1, P21695); 1-Acyl-sn-glycerol-3-phosphate acyltransferase epsilon (AGPAT5, Q9NUQ2); Phosphatidate cytidylyltransferase 2 (CDS2, O95674); CDP-diacylglycerol--glycerol-3-phosphate 3-phosphatidyltransferase, mitochondrial (PGS1, Q32NB8); Phosphatidylglycerophosphatase and protein-tyrosine phosphatase 1 (PTPMT1, Q8WUK0); Cardiolipin synthase (CRLS1, Q9UJA2); Glycerol-3-phosphate acyltransferase

## Genes in the diagram
GPAM

## Metabolites
CDP-DG(i-19:0/a-21:0); Coenzyme A; Cytidine monophosphate; Cytidine triphosphate; Dihydroxyacetone phosphate; Glycerol 3-phosphate; Hydrogen Ion; NAD; NADH; PG(16:0/16:0); Phosphate; Pyrophosphate; Tetradecanoyl-CoA ; Undecanoyl-CoA; Water

## Reactions among these elements
1. Dihydroxyacetone phosphate + NADH => Glycerol 3-phosphate + NAD; enzyme: Glycerol-3-phosphate dehydrogenase [NAD(+)], cytoplasmic (GPD1)

## References
PMID 16678169, PMID 21173190, PMID 22409430, PMID 16460752, PMID 24549054, PMID 7772607, PMID 14702039, PMID 17974005